A KEGG organism pathway
Organism: Pyricularia oryzae (Eukaryotes > Fungi > Ascomycetes > Sordariomycetes) (part 10 of 10)
Projected from a reference pathway through KEGG orthologs, so not all of it need apply to this organism.

Further reactions
  4-Trimethylammoniobutanal <=> 4-Trimethylammoniobutanoate. 4-Trimethylammoniobutanal + NAD+ + H2O <=> 4-Trimethylammoniobutanoate + NADH + H+ (R03283, EC 1.2.1.3). Catalysed by aldehyde dehydrogenase (NAD+): MGG_00719, MGG_03900, MGG_05008, MGG_06551, MGG_07890.
  Pseudouridine <=> Pseudouridine 5'-phosphate. ATP + Pseudouridine <=> ADP + Pseudouridine 5'-phosphate (R03315, EC 2.7.1.83). Catalysed by pseudouridylate synthase / pseudouridine kinase: MGG_14801.
  N6,N6,N6-Trimethyl-L-lysine <=> (3S)-3-Hydroxy-N6,N6,N6-trimethyl-L-lysine. N6,N6,N6-Trimethyl-L-lysine + 2-Oxoglutarate + Oxygen <=> (3S)-3-Hydroxy-N6,N6,N6-trimethyl-L-lysine + Succinate + CO2 (R03451, EC 1.14.11.8). Catalysed by trimethyllysine dioxygenase: MGG_07454.
  2-Hydroxyglutarate <=> 2-Oxoglutarate. 2-Hydroxyglutarate + FAD <=> 2-Oxoglutarate + FADH2 (R03534, EC 1.1.99.2). Catalysed by 2-hydroxyglutarate dehydrogenase: MGG_14905.
  Cyanate <=> Carbamate. Cyanate + H+ + HCO3- <=> CO2 + Carbamate (R03546, EC 4.2.1.104). Catalysed by cyanate lyase: MGG_02451.
  Carbamate <=> Carbamoyl phosphate. ATP + Carbamate <=> ADP + Carbamoyl phosphate (R01395, EC 6.3.5.5). Catalysed by carbamoyl-phosphate synthase large subunit: MGG_04503; carbamoyl-phosphate synthase small subunit: MGG_01743; carbamoyl-phosphate synthase / aspartate carbamoyltransferase: MGG_01537.
  D-Allose 6-phosphate <=> D-Allulose 6-phosphate (R09030, EC 5.3.1.6). Catalysed by ribose 5-phosphate isomerase B: MGG_07884.
  Linoleate <=> Phosphatidylcholine. Phosphatidylcholine + H2O <=> 1-Acyl-sn-glycero-3-phosphocholine + Linoleate (R07064, EC 3.1.1.4). Catalysed by TAG lipase / steryl ester hydrolase / phospholipase A2 / LPA acyltransferase: MGG_05933; cytosolic phospholipase A2: MGG_01523.
  Glutaminyl-tRNA <=> L-Glutamine. ATP + L-Glutamine + tRNA(Gln) <=> AMP + Diphosphate + Glutaminyl-tRNA (R03652, EC 6.1.1.18). Catalysed by glutaminyl-tRNA synthetase: MGG_09393.
  5,6-Dihydroxyindole <=> Indole-5,6-quinone. 2 5,6-Dihydroxyindole + Oxygen <=> 2 Indole-5,6-quinone + 2 H2O (R04884, EC 1.14.18.1). Catalysed by tyrosinase: MGG_01571, MGG_02508, MGG_03962, MGG_05862, MGG_05914, MGG_06169, MGG_07419, MGG_07585, MGG_08455, MGG_09614, MGG_10561, MGG_10585, MGG_11274, MGG_11545, MGG_13937, MGG_14157, MGG_14598.
  Aminoacetone <=> Methylglyoxal. Aminoacetone + H2O + Oxygen <=> Methylglyoxal + Ammonia + Hydrogen peroxide (R02529, EC 1.4.3.21, 1.4.3.4). Catalysed by monoamine oxidase: MGG_14815, MGG_16538; primary-amine oxidase: MGG_03332, MGG_05808, MGG_09602, MGG_10751, MGG_13291, MGG_15019.
  Phylloquinone <=> Phylloquinol. Phylloquinone + NADH + H+ <=> Phylloquinol + NAD+ (R03816, EC 1.6.5.2). Catalysed by NAD(P)H dehydrogenase (quinone): MGG_01569.
  Tryparedoxin <=> Tryparedoxin disulfide. 2'-Deoxyribonucleoside diphosphate + Tryparedoxin disulfide + H2O <=> Ribonucleoside diphosphate + Tryparedoxin (R08363, EC 1.17.4.1). Catalysed by ribonucleoside-diphosphate reductase subunit M1: MGG_07000; ribonucleoside-diphosphate reductase subunit M2: MGG_06408.
  Protein lysine <=> Protein N6-methyl-L-lysine. Protein lysine + S-Adenosyl-L-methionine <=> Protein N6-methyl-L-lysine + S-Adenosyl-L-homocysteine (R03875, EC 2.1.1.354, 2.1.1.355, 2.1.1.359, 2.1.1.360). Catalysed by [histone H3]-lysine4 N-trimethyltransferase ASH1L: MGG_02937; [histone H3]-lysine9 N-trimethyltransferase SUV39H: MGG_06852; [histone H3]-lysine4 N-trimethyltransferase SETD1: MGG_15053; [histone H3]-lysine79 N-trimethyltransferase: MGG_05254; [histone H3]-lysine36 N-trimethyltransferase: MGG_01661.
  Protein N6-methyl-L-lysine <=> Protein N6,N6-dimethyl-L-lysine. S-Adenosyl-L-methionine + Protein N6-methyl-L-lysine <=> S-Adenosyl-L-homocysteine + Protein N6,N6-dimethyl-L-lysine (R04866, EC 2.1.1.354, 2.1.1.355, 2.1.1.359, 2.1.1.360, 2.1.1.362). Catalysed by [histone H3]-lysine4 N-trimethyltransferase ASH1L: MGG_02937; [histone H3]-lysine9 N-trimethyltransferase SUV39H: MGG_06852; [histone H3]-lysine4 N-trimethyltransferase SETD1: MGG_15053; [histone H3]-lysine79 N-trimethyltransferase: MGG_05254; [histone H4]-N-methyl-L-lysine20 N-methyltransferase: MGG_07393; [histone H3]-lysine36 N-trimethyltransferase: MGG_01661.
  Protein N6,N6-dimethyl-L-lysine <=> Protein N6,N6,N6-trimethyl-L-lysine. S-Adenosyl-L-methionine + Protein N6,N6-dimethyl-L-lysine <=> S-Adenosyl-L-homocysteine + Protein N6,N6,N6-trimethyl-L-lysine (R04867, EC 2.1.1.354, 2.1.1.355, 2.1.1.359, 2.1.1.360). Catalysed by [histone H3]-lysine4 N-trimethyltransferase ASH1L: MGG_02937; [histone H3]-lysine9 N-trimethyltransferase SUV39H: MGG_06852; [histone H3]-lysine4 N-trimethyltransferase SETD1: MGG_15053; [histone H3]-lysine79 N-trimethyltransferase: MGG_05254; [histone H3]-lysine36 N-trimethyltransferase: MGG_01661.
  Glutaminyl-tRNA <=> L-Glutamyl-tRNA(Gln). Glutaminyl-tRNA + L-Glutamate + Orthophosphate + ADP <=> L-Glutamyl-tRNA(Gln) + L-Glutamine + ATP + H2O (R03905, EC 6.3.5.7). Catalysed by aspartyl-tRNA(Asn)/glutamyl-tRNA(Gln) amidotransferase subunit A: MGG_13483; aspartyl-tRNA(Asn)/glutamyl-tRNA(Gln) amidotransferase subunit B: MGG_03390.
  3-Hydroxyisovaleryl-CoA <=> 3-Methylcrotonyl-CoA. 3-Hydroxyisovaleryl-CoA <=> 3-Methylcrotonyl-CoA + H2O (R04137, EC 4.2.1.17). Catalysed by enoyl-CoA hydratase: MGG_11223, MGG_12868.
  Globoside <=> alpha-D-Galactosyl-(1->4)-beta-D-galactosyl-(1->4)-beta-D-glucosyl-(1<->1)-ceramide. alpha-D-Galactosyl-(1->4)-beta-D-galactosyl-(1->4)-beta-D-glucosyl-(1<->1)-ceramide + N-Acetyl-D-galactosamine <=> Globoside + H2O (R04184, EC 3.2.1.52). Catalysed by hexosaminidase: MGG_09922, MGG_12291, MGG_13429.
  alpha-D-Galactosyl-(1->4)-beta-D-galactosyl-(1->4)-beta-D-glucosyl-(1<->1)-ceramide <=> Lactosylceramide. alpha-D-Galactosyl-(1->4)-beta-D-galactosyl-(1->4)-beta-D-glucosyl-(1<->1)-ceramide + H2O <=> D-Galactose + Lactosylceramide (R03618, EC 3.2.1.22). Catalysed by alpha-galactosidase: MGG_09805, MGG_11374, MGG_13626, MGG_16425.
  (2S,3S)-3-Hydroxy-2-methylbutanoyl-CoA <=> 2-Methylbut-2-enoyl-CoA. (2S,3S)-3-Hydroxy-2-methylbutanoyl-CoA <=> 2-Methylbut-2-enoyl-CoA + H2O (R04204, EC 4.2.1.17). Catalysed by enoyl-CoA hydratase: MGG_11223, MGG_12868.
  2-Methylbut-2-enoyl-CoA <=> (S)-2-Methylbutanoyl-CoA. (S)-2-Methylbutanoyl-CoA + Acceptor <=> 2-Methylbut-2-enoyl-CoA + Reduced acceptor (R03172, EC 1.3.8.5, 1.3.8.7). Catalysed by acyl-CoA dehydrogenase: MGG_08661; short-chain 2-methylacyl-CoA dehydrogenase: MGG_08690.
  2-Aminoethylphosphonate <=> CMP-2-aminoethylphosphonate. CTP + 2-Aminoethylphosphonate <=> Diphosphate + CMP-2-aminoethylphosphonate (R04247, EC 2.7.7.14). Catalysed by ethanolamine-phosphate cytidylyltransferase: MGG_00943.
  CMP-2-aminoethylphosphonate <=> Diacylglyceryl-2-aminoethylphosphonate. CMP-2-aminoethylphosphonate + 1,2-Diacyl-sn-glycerol <=> CMP + Diacylglyceryl-2-aminoethylphosphonate (R04920, EC 2.7.8.1). Catalysed by ethanolaminephosphotransferase: MGG_02633, MGG_03690.
  O-1-Alk-1-enyl-2-acyl-sn-glycero-3-phosphoethanolamine <=> 1-Alkenyl-2-acylglycerol. O-1-Alk-1-enyl-2-acyl-sn-glycero-3-phosphoethanolamine + CMP <=> 1-Alkenyl-2-acylglycerol + CDP-ethanolamine (R07384, EC 2.7.8.1). Catalysed by ethanolaminephosphotransferase: MGG_02633, MGG_03690.
  O-1-Alk-1-enyl-2-acyl-sn-glycero-3-phosphoethanolamine <=> 2-Acyl-1-(1-alkenyl)-sn-glycero-3-phosphate. O-1-Alk-1-enyl-2-acyl-sn-glycero-3-phosphoethanolamine + H2O <=> 2-Acyl-1-(1-alkenyl)-sn-glycero-3-phosphate + Ethanolamine (R07385, EC 3.1.4.4). Catalysed by phospholipase D1/2: MGG_00960, MGG_05804, MGG_06174.
  N-Acetyl-D-galactosaminyl-(N-acetylneuraminyl)-D-galactosyl-D-glucosylceramide <=> GM3. N-Acetyl-D-galactosaminyl-(N-acetylneuraminyl)-D-galactosyl-D-glucosylceramide + H2O <=> GM3 + N-Acetyl-D-galactosamine (R04586, EC 3.2.1.52). Catalysed by hexosaminidase: MGG_09922, MGG_12291, MGG_13429.
  5-Hydroxyindoleacetaldehyde <=> 5-Hydroxyindoleacetate. 5-Hydroxyindoleacetaldehyde + NAD+ + H2O <=> 5-Hydroxyindoleacetate + H+ + NADH (R04903, EC 1.2.1.3). Catalysed by aldehyde dehydrogenase (NAD+): MGG_00719, MGG_03900, MGG_05008, MGG_06551, MGG_07890.
  5-Hydroxykynurenamine <=> 4,6-Dihydroxyquinoline. 5-Hydroxykynurenamine + H2O + Oxygen <=> 4,6-Dihydroxyquinoline + Ammonia + Hydrogen peroxide + H2O (R04908, EC 1.4.3.4). Catalysed by monoamine oxidase: MGG_14815, MGG_16538.
  Se-Methyl-L-selenocysteine <=> Methaneselenol. Se-Methyl-L-selenocysteine + H2O <=> Pyruvate + Ammonia + Methaneselenol (R09366, EC 4.4.1.1). Catalysed by cystathionine gamma-lyase: MGG_10380.
  L-Selenocysteine <=> L-Selenocystathionine. O-Phosphorylhomoserine + L-Selenocysteine <=> L-Selenocystathionine + Orthophosphate (R04944, EC 2.5.1.48). Catalysed by cystathionine gamma-synthase: MGG_03583, MGG_09292.
  L-Selenocystathionine <=> Selenohomocysteine. L-Selenocystathionine + H2O <=> Selenohomocysteine + Ammonia + Pyruvate (R04941, EC 4.4.1.13). Catalysed by cysteine-S-conjugate beta-lyase: MGG_07074.
  Selenohomocysteine <=> L-Selenomethionine. Selenohomocysteine + 5-Methyltetrahydropteroyltri-L-glutamate <=> L-Selenomethionine + Tetrahydropteroyltri-L-glutamate (R09365, EC 2.1.1.14). Catalysed by 5-methyltetrahydropteroyltriglutamate--homocysteine methyltransferase: MGG_06712.
  L-Selenomethionine <=> Methaneselenol. L-Selenomethionine + H2O <=> Methaneselenol + Ammonia + 2-Oxobutanoate (R04770, EC 4.4.1.1). Catalysed by cystathionine gamma-lyase: MGG_10380.
  L-Selenomethionine <=> Selenomethionyl-tRNA(Met). ATP + L-Selenomethionine + tRNA(Met) <=> AMP + Diphosphate + Selenomethionyl-tRNA(Met) (R04773, EC 6.1.1.10). Catalysed by methionyl-tRNA synthetase: MGG_01046, MGG_16221.
  L-Selenocysteine <=> L-Selenocystathionine. O-Succinyl-L-homoserine + L-Selenocysteine <=> L-Selenocystathionine + Succinate (R04946, EC 2.5.1.48). Catalysed by cystathionine gamma-synthase: MGG_03583, MGG_09292.
  GA2 <=> Lactosylceramide. GA2 + H2O <=> Lactosylceramide + N-Acetyl-D-galactosamine (R03492, EC 3.2.1.52). Catalysed by hexosaminidase: MGG_09922, MGG_12291, MGG_13429.
  trans-3-Chloroacrylic acid <=> trans-3-Chloroallyl aldehyde. trans-3-Chloroallyl aldehyde + H2O <=> trans-3-Chloroacrylic acid + 2 H+ (R05237, EC 1.2.1.3). Catalysed by aldehyde dehydrogenase (NAD+): MGG_00719, MGG_03900, MGG_05008, MGG_06551, MGG_07890.
  trans-3-Chloroallyl aldehyde <=> trans-3-Chloro-2-propene-1-ol. trans-3-Chloro-2-propene-1-ol + NAD+ <=> trans-3-Chloroallyl aldehyde + NADH + H+ (R05233, EC 1.1.1.1). Catalysed by S-(hydroxymethyl)glutathione dehydrogenase / alcohol dehydrogenase: MGG_06011; alcohol dehydrogenase, propanol-preferring: MGG_00057, MGG_03880, MGG_17803.
  cis-3-Chloroacrylic acid <=> cis-3-Chloroallyl aldehyde. cis-3-Chloroallyl aldehyde + H2O <=> cis-3-Chloroacrylic acid + 2 H+ (R05238, EC 1.2.1.3). Catalysed by aldehyde dehydrogenase (NAD+): MGG_00719, MGG_03900, MGG_05008, MGG_06551, MGG_07890.
  cis-3-Chloroallyl aldehyde <=> cis-3-Chloro-2-propene-1-ol. cis-3-Chloro-2-propene-1-ol + NAD+ <=> cis-3-Chloroallyl aldehyde + NADH + H+ (R05234, EC 1.1.1.1). Catalysed by S-(hydroxymethyl)glutathione dehydrogenase / alcohol dehydrogenase: MGG_06011; alcohol dehydrogenase, propanol-preferring: MGG_00057, MGG_03880, MGG_17803.
  Chloroacetic acid <=> Chloroacetaldehyde. Chloroacetaldehyde + NAD+ + H2O <=> Chloroacetic acid + NADH + H+ (R05286, EC 1.2.1.3). Catalysed by aldehyde dehydrogenase (NAD+): MGG_00719, MGG_03900, MGG_05008, MGG_06551, MGG_07890.
  1-Phosphatidyl-1D-myo-inositol 3,5-bisphosphate <=> 1-Phosphatidyl-1D-myo-inositol 3-phosphate. ATP + 1-Phosphatidyl-1D-myo-inositol 3-phosphate <=> ADP + 1-Phosphatidyl-1D-myo-inositol 3,5-bisphosphate (R05802, EC 2.7.1.150). Catalysed by 1-phosphatidylinositol-3-phosphate 5-kinase: MGG_14757.
  L-Allothreonine <=> Glycine. L-Allothreonine <=> Glycine + Acetaldehyde (R06171, EC 4.1.2.48). Catalysed by threonine aldolase: MGG_11389.
  15(S)-HPETE <=> Arachidonate. Arachidonate + Oxygen <=> 15(S)-HPETE (R01593, EC 1.13.11.33). Catalysed by arachidonate 15-lipoxygenase (second type) / 8-lipoxygenase (S-type): MGG_08499.
  D-Arabitol <=> D-Ribulose. D-Arabitol + NAD+ <=> D-Ribulose + NADH + H+ (R07134, EC 1.1.1.250). Catalysed by D-arabinitol 2-dehydrogenase: MGG_02544.
  D-Arabitol <=> D-Xylulose. D-Arabitol + NADP+ <=> D-Xylulose + NADPH + H+ (R07143, EC 1.1.1.287). Catalysed by D-arabinitol dehydrogenase (NADP+): MGG_01114.
  D-Arabitol <=> D-Ribulose. D-Arabitol + NADP+ <=> D-Ribulose + NADPH + H+ (R07144, EC 1.1.1.287). Catalysed by D-arabinitol dehydrogenase (NADP+): MGG_01114.
  D-Sorbitol <=> L-Sorbose. D-Sorbitol + NADP+ <=> L-Sorbose + NADPH + H+ (R07346, EC 1.1.1.289). Catalysed by sorbose reductase: MGG_07455.
  1-(1-Alkenyl)-sn-glycero-3-phosphoethanolamine <=> O-1-Alk-1-enyl-2-acyl-sn-glycero-3-phosphoethanolamine. O-1-Alk-1-enyl-2-acyl-sn-glycero-3-phosphoethanolamine + H2O <=> 1-(1-Alkenyl)-sn-glycero-3-phosphoethanolamine + Carboxylate (R07379, EC 3.1.1.4). Catalysed by TAG lipase / steryl ester hydrolase / phospholipase A2 / LPA acyltransferase: MGG_05933; cytosolic phospholipase A2: MGG_01523.
  (R)-Lipoate <=> Lipoyl-AMP. ATP + (R)-Lipoate <=> Diphosphate + Lipoyl-AMP (R07770, EC 6.3.1.20). Catalysed by lipoate---protein ligase: MGG_03282.
  Links Long-chain acyl-CoA and CoA. Long-chain acyl-CoA + H2O <=> Long-chain fatty acid + CoA (R09450, EC 3.1.2.2). Catalysed by acyl-coenzyme A thioesterase THEM4: MGG_10034.
  Phosphatidylinositol-3,4,5-trisphosphate <=> 1-Phosphatidyl-1D-myo-inositol 3,4-bisphosphate. Phosphatidylinositol-3,4,5-trisphosphate + H2O <=> 1-Phosphatidyl-1D-myo-inositol 3,4-bisphosphate + Orthophosphate (R09827, EC 3.1.3.36). Catalysed by inositol polyphosphate 5-phosphatase INPP5B/F: MGG_16389; synaptojanin: MGG_04549.
  Linamarin <=> Acetone cyanohydrin. Linamarin + H2O <=> Acetone cyanohydrin + beta-D-Glucose (R10040, EC 3.2.1.21). Catalysed by beta-glucosidase: MGG_10189; beta-glucosidase: MGG_01396, MGG_01885, MGG_01912, MGG_03508, MGG_05599, MGG_07634, MGG_08123, MGG_08583, MGG_09160, MGG_09272, MGG_09353, MGG_10038, MGG_11210, MGG_14903, MGG_18137.
  L-Rhamnose <=> L-Rhamnono-1,4-lactone. L-Rhamnose + NADP+ <=> L-Rhamnono-1,4-lactone + NADPH + H+ (R10788, EC 1.1.1.377, 1.1.1.378). Catalysed by L-rhamnose 1-dehydrogenase: MGG_08318.
  Very-long-chain (3R)-3-hydroxyacyl-CoA <=> Very-long-chain 3-oxoacyl-CoA. Very-long-chain (3R)-3-hydroxyacyl-CoA + NADP+ <=> Very-long-chain 3-oxoacyl-CoA + NADPH + H+ (R10826, EC 1.1.1.330). Catalysed by 17beta-estradiol 17-dehydrogenase / very-long-chain 3-oxoacyl-CoA reductase: MGG_05096, MGG_14635.
  Very-long-chain (3R)-3-hydroxyacyl-CoA <=> Very-long-chain trans-2,3-dehydroacyl-CoA. Very-long-chain (3R)-3-hydroxyacyl-CoA <=> Very-long-chain trans-2,3-dehydroacyl-CoA + H2O (R10827, EC 4.2.1.134). Catalysed by very-long-chain (3R)-3-hydroxyacyl-CoA dehydratase: MGG_04972, MGG_07602.
  L-Allothreonine <=> L-2-Amino-3-oxobutanoic acid. L-Allothreonine + NADP+ <=> L-2-Amino-3-oxobutanoic acid + NADPH + H+ (R10851, EC 1.1.1.381). Catalysed by 3-hydroxy acid dehydrogenase / malonic semialdehyde reductase: MGG_07076.
  1-Phosphatidyl-1D-myo-inositol 3,5-bisphosphate <=> 1-Phosphatidyl-1D-myo-inositol 5-phosphate. 1-Phosphatidyl-1D-myo-inositol 3,5-bisphosphate + H2O <=> 1-Phosphatidyl-1D-myo-inositol 5-phosphate + Orthophosphate (R10928, EC 3.1.3.95). Catalysed by myotubularin-related protein 6/7/8: MGG_16443.
  (S)-2-Aminobutanoate <=> 2-Oxobutanoate. (S)-2-Aminobutanoate + 2-Oxoglutarate <=> 2-Oxobutanoate + L-Glutamate (R10991, EC 2.6.1.42). Catalysed by branched-chain amino acid aminotransferase: MGG_00942, MGG_02125, MGG_02489.
  (S)-2-Aminobutanoate <=> gamma-L-Glutamyl-L-2-aminobutyrate. ATP + L-Glutamate + (S)-2-Aminobutanoate <=> ADP + Orthophosphate + gamma-L-Glutamyl-L-2-aminobutyrate (R10993, EC 6.3.2.2). Catalysed by glutamate---cysteine ligase catalytic subunit: MGG_07317; glutamate---cysteine ligase regulatory subunit: MGG_01345.
  gamma-L-Glutamyl-L-2-aminobutyrate <=> Ophthalmate. ATP + gamma-L-Glutamyl-L-2-aminobutyrate + Glycine <=> ADP + Orthophosphate + Ophthalmate (R10994, EC 6.3.2.3). Catalysed by glutathione synthase: MGG_06454.
  L-Rhamnose <=> L-Rhamnono-1,4-lactone. L-Rhamnose + NAD+ <=> L-Rhamnono-1,4-lactone + NADH + H+ (R10995, EC 1.1.1.378). Catalysed by L-rhamnose 1-dehydrogenase: MGG_08318.
  (R)-Lipoate <=> Enzyme N6-(lipoyl)lysine. ATP + (R)-Lipoate + [Lipoyl-carrier protein]-L-lysine <=> Protein N6-(lipoyl)lysine + AMP + Diphosphate (R11143, EC 6.3.1.20). Catalysed by lipoate---protein ligase: MGG_03282.
  Isomaltose <=> D-Glucose. Isomaltose + H2O <=> alpha-D-Glucose + D-Glucose (R01718, EC 3.2.1.10). Catalysed by oligo-1,6-glucosidase: MGG_07547.
  1-Phosphatidyl-1D-myo-inositol 3,5-bisphosphate <=> 1-Phosphatidyl-1D-myo-inositol 3-phosphate. 1-Phosphatidyl-1D-myo-inositol 3,5-bisphosphate + H2O <=> 1-Phosphatidyl-1D-myo-inositol 3-phosphate + Orthophosphate (R12124, EC 3.1.3.-). Catalysed by phosphatidylinositol 3,5-bisphosphate 5-phosphatase: MGG_07091.
  Polyprenol <=> Dolichol. Dolichol + NADP+ <=> Polyprenol + NADPH + H+ (R12299, EC 1.3.1.94). Catalysed by 3-oxo-5-alpha-steroid 4-dehydrogenase 3 / polyprenol reductase: MGG_13163.
  Dolichal <=> ditrans,polycis-Polyprenal. Dolichal + NADP+ <=> ditrans,polycis-Polyprenal + NADPH + H+ (R13444, EC 1.3.1.94). Catalysed by 3-oxo-5-alpha-steroid 4-dehydrogenase 3 / polyprenol reductase: MGG_13163.
  (R)-Lipoate <=> Lipoylprotein. ATP + (R)-Lipoate + Glycine cleavage system H <=> Lipoylprotein + AMP + Diphosphate (R12433, EC 6.3.1.20). Catalysed by lipoate---protein ligase: MGG_03282.
  Dihydrolipoate <=> Dihydrolipoyl-AMP. ATP + Dihydrolipoate <=> Dihydrolipoyl-AMP + Diphosphate (R12434). Catalysed by lipoate---protein ligase: MGG_03282.
  C22972 <=> C22966 + Hexadecanoic acid. C22972 + H2O <=> C22966 + Hexadecanoic acid (R12687, EC 3.-.-.-). Catalysed by GPI inositol-deacylase: MGG_01844.
  C22966 <=> C22967. C22966 + H2O <=> C22967 + Unsaturated fatty acid (R13395, EC 3.1.1.-). Catalysed by post-GPI attachment to proteins factor 3: MGG_04527.
  Daidzin <=> Daidzein. Daidzin + H2O <=> Daidzein + beta-D-Glucose (R13051, EC 3.2.1.21). Catalysed by beta-glucosidase: MGG_01396, MGG_01885, MGG_01912, MGG_03508, MGG_05599, MGG_07634, MGG_08123, MGG_08583, MGG_09160, MGG_09272, MGG_09353, MGG_10038, MGG_11210, MGG_14903, MGG_18137.
  beta-D-Fructose 2,6-bisphosphate <=> D-Fructose 6-phosphate. ATP + D-Fructose 6-phosphate <=> ADP + beta-D-Fructose 2,6-bisphosphate (R13202, EC 2.7.1.105). Catalysed by 6-phosphofructo-2-kinase: MGG_08582.
  (GlcN)1 (Man)4 (EtN)1 (P)1 (protein)1 (Cer)1 (Ino-P)1 <=> (GlcN)1 (Man)5 (EtN)1 (P)1 (protein)1 (Cer)1 (Ino-P)1. GDP-D-mannose + G13356 <=> GDP + G13357 (R13393, EC 2.4.1.-). Catalysed by alpha1,3-mannosyltransferase: MGG_02801.
  Acyl-[acyl-carrier protein] + Malonyl-[acyl-carrier protein] <=> 3-Oxoacyl-[acyl-carrier protein] + CO2 + Acyl-carrier protein (R02768, EC 2.3.1.179). Catalysed by 3-oxoacyl-[acyl-carrier-protein] synthase II: MGG_10202.

Other genes on the map
  MGG_16866: cytochrome b-c1 complex subunit Rieske [K00411; EC 7.1.1.8]
  MGG_16462: cytochrome c1 [K00413]
  MGG_03226: cytochrome b-c1 complex subunit 2 [K00415]
  MGG_01305: hypothetical protein [K00416]
  MGG_06192: cytochrome b-c1 complex subunit 7 [K00417]
  MGG_06003: hypothetical protein [K00418]
  MGG_10604: hypothetical protein [K00419]
  MGG_01790: acyl-CoA desaturase [K00507; EC 1.14.19.1]
  MGG_04994: plasma membrane H+-ATPase [K01535; EC 7.1.2.1]
  MGG_07200: plasma membrane ATPase [K01535; EC 7.1.2.1]
  MGG_04772: hypothetical protein [K01549]
  MGG_04752: ATP synthase subunit 4 [K02127]
  MGG_00892: ATP synthase subunit 9 [K02128]
  MGG_13815: hypothetical protein [K02128]
  MGG_07752: ATP synthase subunit alpha [K02132]
  MGG_03185: ATP synthase subunit beta [K02133; EC 7.1.2.2]
  MGG_16459: ATP synthase subunit delta [K02134]
  MGG_03227: hypothetical protein [K02135]
  MGG_09916: ATP synthase subunit gamma [K02136]
  MGG_03152: ATP synthase subunit 5 [K02137]
  MGG_18003: ATP synthase subunit D [K02138]
  MGG_04135: mitochondrial F1F0 ATP synthase subunit F [K02139]
  MGG_01232: hypothetical protein [K02140]
  MGG_14772: hypothetical protein [K02141]
  MGG_02606: hypothetical protein [K02142]
  MGG_01706: hypothetical protein [K02143]
  MGG_04827: vacuolar ATP synthase subunit H [K02144]
  MGG_08087: V-type proton ATPase catalytic subunit A [K02145; EC 7.1.2.2]
  MGG_07007: V-type proton ATPase subunit D [K02146]
  MGG_03244: V-type proton ATPase subunit B [K02147]
  MGG_06349: vacuolar ATP synthase subunit C 1 [K02148]
  MGG_07086: V-type proton ATPase subunit D [K02149]
  MGG_02770: V-type proton ATPase subunit E [K02150]
  MGG_01556: V-type proton ATPase subunit F [K02151]
  MGG_04716: V-type ATPase [K02152]
  MGG_01505: hypothetical protein [K02153]
  MGG_03947: V-type proton ATPase subunit A [K02154]
  MGG_02466: V-type proton ATPase proteolipid subunit [K02155]
  MGG_03065: V-type proton ATPase proteolipid subunit 2 [K02155]
  MGG_06326: vacuolar ATP synthase proteolipid subunit [K02155]
  MGG_11431: cytochrome c oxidase assembly protein COX11 [K02258]
  MGG_09281: COX17 protein [K02260]
  MGG_03188: cytochrome c oxidase polypeptide 5 [K02263]
  MGG_15895: cytochrome c oxidase polypeptide VI [K02264]
  MGG_01135: cytochrome c oxidase polypeptide IV [K02265]
  MGG_17901: cytochrome c oxidase subunit VIa [K02266]
  MGG_01111: cytochrome c oxidase subunit 6B [K02267]
  MGG_12467: hypothetical protein [K02269]
  MGG_03930: cytochrome-c oxidase chain VIIc [K02272]
  MGG_00625: glucosamine-6-phosphate isomerase [K02564; EC 3.5.99.6]
  MGG_02719: acetyl-coenzyme A transporter 1 [K03372; EC 2.3.1.-]
  MGG_06108: vacuolar ATP synthase proteolipid subunit [K03661]
  MGG_04140: mitochondrial NADH dehydrogenase [K03885; EC 1.6.5.9]
  MGG_04999: hypothetical protein [K03885; EC 1.6.5.9]
  MGG_06276: hypothetical protein [K03885; EC 1.6.5.9]
  MGG_04136: hypothetical protein [K03937]
  MGG_13410: hypothetical protein [K03938]
  MGG_05668: hypothetical protein [K03939]
  MGG_02669: hypothetical protein [K03946]
  MGG_06030: hypothetical protein [K03949]
  MGG_06310: hypothetical protein [K03950]
  MGG_03073: hypothetical protein [K03952]
  MGG_03525: hypothetical protein [K03953]
  MGG_03484: acyl carrier protein [K03955]
  MGG_01667: hypothetical protein [K03959]
  MGG_15118: hypothetical protein [K03963]
  MGG_16053: hypothetical protein [K03964]
  MGG_03576: LYR family protein [K03965]
  MGG_03523: GPI transamidase component GAA1 [K05289]
  MGG_10490: GPI-anchor transamidase [K05290]
  MGG_08259: hypothetical protein [K05291]
  MGG_03759: GPI transamidase component GPI16 [K05292]
  MGG_01168: hypothetical protein [K05293]
  MGG_00171: mannan polymerase complexes MNN9 subunit [K05529; EC 2.4.1.232]
  MGG_00164: galactosyltransferase [K05531; EC 2.4.1.-]
  MGG_15865: hypothetical protein [K05532; EC 2.4.1.-]
  MGG_12335: mannan polymerase II complex ANP1 subunit [K05533; EC 2.4.1.-]
  MGG_02268: hypothetical protein [K05535; EC 2.4.1.-]
  MGG_05797: hypothetical protein [K05535; EC 2.4.1.-]
  MGG_07729: hypothetical protein [K05535; EC 2.4.1.-]
  MGG_06685: cytochrome c [K08738]
  MGG_01985: Delta(12) fatty acid desaturase [K10256; EC 1.14.19.6, 1.14.19.22]
  MGG_03486: hypothetical protein [K11353]
  MGG_06524: fructose-2,6-bisphosphatase [K19029; EC 2.7.1.105, 3.1.3.46]
  MGG_08636: 6-phosphofructo-2-kinase/fructose-2,6-bisphosphatase [K19030; EC 2.7.1.105, 3.1.3.46]
  MGG_08342: phosphorylcholine phosphatase [K21830; EC 3.1.3.75]
  MGG_14118: hypothetical protein [K22337]
  MGG_08474: Delta(12) fatty acid desaturase [K22993; EC 1.14.19.6, 1.14.19.-]
  MGG_03628: glycerol uptake protein 1 [K25162]
  MGG_03376: protein CWH43 [K27881]

The pathway described above: Metabolic pathways - Pyricularia oryzae
KEGG pathway mgr01100

Modules complete in this genome
  Valine/isoleucine biosynthesis, pyruvate => valine / 2-oxobutanoate => isoleucine (M00019)
  Serine biosynthesis, glycerate-3P => serine (M00020)
  Shikimate pathway, phosphoenolpyruvate + erythrose-4P => chorismate (M00022)
  Tryptophan biosynthesis, chorismate => tryptophan (M00023)
  Phenylalanine biosynthesis, chorismate => phenylpyruvate => phenylalanine (M00024)
  Tyrosine biosynthesis, chorismate => HPP => tyrosine (M00025)
  GABA (gamma-Aminobutyrate) shunt (M00027)
  C10-C20 isoprenoid biosynthesis, non-plant eukaryotes (M00367)
  Histidine biosynthesis, PRPP => histidine (M00026)
  Lysine biosynthesis, AAA pathway, 2-oxoglutarate => 2-aminoadipate => lysine (M00030)
  Methionine degradation (M00035)
  Ubiquinone biosynthesis, eukaryotes, 4-hydroxybenzoate + polyprenyl-PP => ubiquinone (M00128)
  De novo purine biosynthesis, PRPP + glutamine => IMP (M00048)
  Adenine ribonucleotide biosynthesis, IMP => ADP,ATP (M00049)
  Guanine ribonucleotide biosynthesis, IMP => GDP,GTP (M00050)
  Pyrimidine ribonucleotide biosynthesis, UMP => UDP/UTP,CDP/CTP (M00052)
  Polyamine biosynthesis, arginine => ornithine => putrescine (M00134)
  Formaldehyde assimilation, xylulose monophosphate pathway (M00344)
  Deoxyribonucleotide biosynthesis, ADP/GDP/CDP/UDP => dATP/dGTP/dCTP/dUTP (M00053)
  Methionine salvage pathway (M00034)
  Leucine degradation, leucine => acetoacetate + acetyl-CoA (M00036)
  beta-Oxidation, acyl-CoA synthesis (M00086)
  C1-unit interconversion, eukaryotes (M00141)
  N-glycan precursor biosynthesis (M00055)
  Cysteine biosynthesis, homocysteine + serine => cysteine (M00338)
  NADH dehydrogenase (ubiquinone) Fe-S protein/flavoprotein complex, mitochondria (M00143)
  Succinate dehydrogenase (ubiquinone) (M00148)
  Citrate cycle, first carbon oxidation, oxaloacetate => 2-oxoglutarate (M00010)
  Citrate cycle, second carbon oxidation, 2-oxoglutarate => oxaloacetate (M00011)
  Glyoxylate cycle (M00012)
  Glycolysis, core module involving three-carbon compounds (M00002)
  Gluconeogenesis, oxaloacetate => fructose-6P (M00003)
  Pentose phosphate pathway (Pentose phosphate cycle) (M00004)
  PRPP biosynthesis, ribose-5P => PRPP (M00005)
  Lysine biosynthesis, 2-oxoglutarate => 2-oxoadipate (M00433)
  Pentose phosphate pathway, oxidative phase, glucose-6P => ribulose-5P (M00006)
  Glycolysis (Embden-Meyerhof pathway), glucose => pyruvate (M00001)
  Glutathione biosynthesis, glutamate => glutathione (M00118)
  Fatty acid elongation in endoplasmic reticulum (M00415)
  Pentose phosphate pathway, non-oxidative phase, fructose-6P => ribose-5P (M00007)
  Citrate cycle (TCA cycle, Krebs cycle) (M00009)
  Ergocalciferol biosynthesis, FPP => ergosterol/ergocalciferol (M00102)
  Proline biosynthesis, glutamate => proline (M00015)
  Methionine biosynthesis, aspartate => homoserine => methionine (M00017)
  Threonine biosynthesis, aspartate => homoserine => threonine (M00018)
  C5 isoprenoid biosynthesis, mevalonate pathway (M00095)
  Acylglycerol degradation (M00098)
  Sphingosine biosynthesis (M00099)
  Sphingosine degradation (M00100)
  Assimilatory sulfate reduction, sulfate => H2S (M00176)
  UDP-Glc biosynthesis, Glc => UDP-Glc (M00549)
  Glycine cleavage system (M00621)
  Galactose degradation, Leloir pathway, galactose => alpha-D-glucose-1P (M00632)
  Assimilatory nitrate reduction, nitrate => ammonia (M00531)
  UDP-Gal biosynthesis, Gal => UDP-Gal (M00554)
  N-glycosylation by oligosaccharyltransferase (M00072)
  N-glycan precursor trimming (M00073)
  Isoleucine biosynthesis, threonine => 2-oxobutanoate => isoleucine (M00570)
  Leucine biosynthesis, 2-oxoisovalerate => 2-oxoisocaproate (M00432)
  Pectin degradation (M00081)
  Fatty acid biosynthesis, initiation (M00082)
  Fatty acid biosynthesis, elongation (M00083)
  Pyruvate oxidation, pyruvate => acetyl-CoA (M00307)
  Triacylglycerol biosynthesis (M00089)
  Phosphatidylcholine (PC) biosynthesis, PE => PC (M00091)
  Phosphatidylethanolamine (PE) biosynthesis, ethanolamine => PE (M00092)
  Phosphatidylethanolamine (PE) biosynthesis, PA => PS => PE (M00093)
  Ceramide biosynthesis (M00094)
  Heme biosynthesis, animals and fungi, glycine => heme (M00868)
  Arginine biosynthesis, ornithine => arginine (M00844)
  Glycogen degradation, glycogen => glucose-6P (M00855)
  Glycogen biosynthesis, glucose-1P => glycogen/starch (M00854)
  Lipoic acid biosynthesis, eukaryotes, octanoyl-ACP => dihydrolipoyl-H (M00882)
  UDP-GlcNAc biosynthesis, eukaryotes, Fru-6P => UDP-GlcNAc (M00892)
  Pyrimidine deoxyribonucleotide biosynthesis, UDP => dTTP (M00938)
  NAD biosynthesis, tryptophan => quinolinate => NAD (M00912)
  Pyridoxal phosphate biosynthesis, R5P + glyceraldehyde-3P + glutamine => pyridoxal-P (M00916)
  Ergothioneine biosynthesis, fungi, histidine => ergothioneine (M01061)
  Ferricrocin biosynthesis, ornithine => ferricrocin (M01070)
  UDP-Galf biosynthesis, UDP-Glc => UDP-Galf (M01004)
  GDP-Man biosynthesis, Man => GDP-Man (M01015)
  GDP-Man biosynthesis, Fru-6P => GDP-Man (M01000)

Related pathways
  Glycolysis / Gluconeogenesis; Citrate cycle (TCA cycle); Pentose phosphate pathway; Pentose and glucuronate interconversions; Fructose and mannose metabolism; Galactose metabolism; Ascorbate and aldarate metabolism; Fatty acid biosynthesis; Fatty acid elongation; Fatty acid degradation; Cutin, suberine and wax biosynthesis; Steroid biosynthesis; Ubiquinone and other terpenoid-quinone biosynthesis; Oxidative phosphorylation; Arginine biosynthesis; Purine metabolism; Caffeine metabolism; Pyrimidine metabolism; Alanine, aspartate and glutamate metabolism; Aflatoxin biosynthesis; Glycine, serine and threonine metabolism; Monobactam biosynthesis; Cysteine and methionine metabolism; Valine, leucine and isoleucine degradation; Valine, leucine and isoleucine biosynthesis; Lysine biosynthesis; Lysine degradation; Arginine and proline metabolism; Carbapenem biosynthesis; Histidine metabolism; Tyrosine metabolism; Phenylalanine metabolism; Tryptophan metabolism; Phenylalanine, tyrosine and tryptophan biosynthesis; Staurosporine biosynthesis; beta-Alanine metabolism; Taurine and hypotaurine metabolism; Phosphonate and phosphinate metabolism; Selenocompound metabolism; Cyanoamino acid metabolism; D-Amino acid metabolism; Glutathione metabolism; Starch and sucrose metabolism; N-Glycan biosynthesis; Other glycan degradation; Various types of N-glycan biosynthesis; Other types of O-glycan biosynthesis; Mannose type O-glycan biosynthesis; Amino sugar and nucleotide sugar metabolism; Glycosaminoglycan degradation; Glycerolipid metabolism; Inositol phosphate metabolism; Glycosylphosphatidylinositol (GPI)-anchor biosynthesis; Glycerophospholipid metabolism; Ether lipid metabolism; Arachidonic acid metabolism; Linoleic acid metabolism; alpha-Linolenic acid metabolism; Sphingolipid metabolism; Glycosphingolipid biosynthesis - globo and isoglobo series; Glycosphingolipid biosynthesis - ganglio series; Pyruvate metabolism; Glyoxylate and dicarboxylate metabolism; Propanoate metabolism; Butanoate metabolism; C5-Branched dibasic acid metabolism; One carbon pool by folate; Methane metabolism; Carbon fixation by Calvin cycle; Thiamine metabolism; Riboflavin metabolism; Vitamin B6 metabolism; Nicotinate and nicotinamide metabolism; Pantothenate and CoA biosynthesis; Biotin metabolism; Lipoic acid metabolism; Folate biosynthesis; Porphyrin metabolism; Terpenoid backbone biosynthesis; Diterpenoid biosynthesis; Carotenoid biosynthesis; Sesquiterpenoid and triterpenoid biosynthesis; Nitrogen metabolism; Sulfur metabolism; Biosynthesis of various plant secondary metabolites; Biosynthesis of unsaturated fatty acids
